Ubiquinone and other terpenoid-quinone biosynthesis in Pseudomonas aeruginosa
Subsystem of Pseudomonas_aeruginosa_KBase_DEMETER (hzauzqy/Exogenous-Nutrients), a genome-scale metabolic model of Pseudomonas aeruginosa. It holds 19 reactions and 8 genes.

1. Chorismate pyruvate lyase, EC 4.1.3.40
   chorismate -> 4-hydroxybenzoate + Pyruvate  (cytosol)
   Genes: Pseudomonas_paraeruginosa_ATCC_9027.fna_assembly.RAST.CDS.743

2. Hydroxybenzoate octaprenyltransferase, EC 2.5.1.39
   4-hydroxybenzoate + all-trans-Octaprenyl diphosphate -> 3-Octaprenyl-4-hydroxybenzoate + Diphosphate  (cytosol)
   Genes: Pseudomonas_paraeruginosa_ATCC_9027.fna_assembly.RAST.CDS.742

3. Octaprenyl-hydroxybenzoate decarboxylase, EC 4.1.1.98
   3-Octaprenyl-4-hydroxybenzoate + proton -> 2-Octaprenylphenol + Carbon dioxide  (cytosol)
   Genes: Pseudomonas_paraeruginosa_ATCC_9027.fna_assembly.RAST.CDS.871

4. R04987
   2-Octaprenylphenol + proton + Nicotinamide adenine dinucleotide phosphate - reduced + O2 -> 2-Octaprenyl-6-hydroxyphenol + Water + Nicotinamide adenine dinucleotide phosphate  (cytosol)
   Genes: Pseudomonas_paraeruginosa_ATCC_9027.fna_assembly.RAST.CDS.888

5. 2-octaprenyl-6-hydroxyphenol methylase, EC 2.1.1.222
   2-Octaprenyl-6-hydroxyphenol + S-Adenosyl-L-methionine -> 2-Octaprenyl-6-methoxyphenol + S-Adenosyl-L-homocysteine + proton  (cytosol)
   Genes: Pseudomonas_paraeruginosa_ATCC_9027.fna_assembly.RAST.CDS.4193 or Pseudomonas_paraeruginosa_ATCC_9027.fna_assembly.RAST.CDS.4193

6. 2-octaprenyl-6-methoxyphenol hydroxylase (anaerobic)
   2-Octaprenyl-6-methoxyphenol + 2 ATP + 3 Water + Nicotinamide adenine dinucleotide -> 2-Octaprenyl-6-methoxy-1,4-benzoquinol + 2 ADP + 3 proton + Nicotinamide adenine dinucleotide - reduced + 2 hydrogenphosphate  (cytosol)

7. 2-Octaprenyl-6-methoxy-benzoquinol methylase, EC 2.1.1.201
   2-Octaprenyl-6-methoxy-1,4-benzoquinol + S-Adenosyl-L-methionine -> 2-Octaprenyl-3-methyl-6-methoxy- 1,4-benzoquinol + S-Adenosyl-L-homocysteine + proton  (cytosol)
   Genes: Pseudomonas_paraeruginosa_ATCC_9027.fna_assembly.RAST.CDS.1027

8. 2-Octaprenyl-3-methyl-6-methoxy-1,4-benzoquinol hydroxylase (anaerobic)
   2-Octaprenyl-3-methyl-6-methoxy- 1,4-benzoquinol + 2 ATP + 3 Water + Nicotinamide adenine dinucleotide -> 2-Octaprenyl-3-methyl-5-hydroxy-6-methoxy-1,4-benzoquinol + 2 ADP + 3 proton + Nicotinamide adenine dinucleotide - reduced + 2 hydrogenphosphate  (cytosol)

9. 3-Dimethylubiquinonol 3-methyltransferase, EC 2.1.1.64
   2-Octaprenyl-3-methyl-5-hydroxy-6-methoxy-1,4-benzoquinol + S-Adenosyl-L-methionine -> S-Adenosyl-L-homocysteine + proton + Ubiquinol-8  (cytosol)
   Genes: Pseudomonas_paraeruginosa_ATCC_9027.fna_assembly.RAST.CDS.4193

10. 3-demethylubiquinone-9 3-o-methyltransferase
   S-Adenosyl-L-methionine + 2-Octaprenyl-3-methyl-5-hydroxy-6-methoxy-1,4-benzoquinone <-> S-Adenosyl-L-homocysteine + Ubiquinone-8  (cytosol)
   Genes: Pseudomonas_paraeruginosa_ATCC_9027.fna_assembly.RAST.CDS.4193 or Pseudomonas_paraeruginosa_ATCC_9027.fna_assembly.RAST.CDS.4193

11. rxn03396
   2-Octaprenyl-6-methoxyphenol + Nicotinamide adenine dinucleotide phosphate - reduced + O2 -> 2-Octaprenyl-6-methoxy-1,4-benzoquinone + Water + proton + Nicotinamide adenine dinucleotide phosphate  (cytosol)
   Genes: Pseudomonas_paraeruginosa_ATCC_9027.fna_assembly.RAST.CDS.886

12. 2-Octaprenylphenol hydroxylase (anaerobic)
   2-Octaprenylphenol + 2 ATP + 3 Water + Nicotinamide adenine dinucleotide -> 2-Octaprenyl-6-hydroxyphenol + 2 ADP + 3 proton + Nicotinamide adenine dinucleotide - reduced + 2 hydrogenphosphate  (cytosol)

13. isochorismate synthase, EC 5.4.4.2
   chorismate <-> Isochorismate  (cytosol)
   Genes: Pseudomonas_paraeruginosa_ATCC_9027.fna_assembly.RAST.CDS.3078 or Pseudomonas_paraeruginosa_ATCC_9027.fna_assembly.RAST.CDS.3078 or Pseudomonas_paraeruginosa_ATCC_9027.fna_assembly.RAST.CDS.3078

14. 2-succinyl-6-hydroxy-2,4-cyclohexadiene-1-carboxylate synthase
   Isochorismate + Succinic semialdehyde -> 2-Succinyl-6-hydroxy-2,4-cyclohexadiene-1-carboxylate + Pyruvate  (cytosol)

15. O-succinylbenzoate-CoA synthase, EC 4.2.1.113
   2-Succinyl-6-hydroxy-2,4-cyclohexadiene-1-carboxylate -> Water + o-Succinylbenzoate  (cytosol)

16. o-succinylbenzoate-CoA ligase, EC 6.2.1.26
   ATP + Coenzyme A + o-Succinylbenzoate -> AMP + Diphosphate + O-Succinylbenzoyl-CoA  (cytosol)

17. naphthoate synthase, EC 4.1.3.36
   O-Succinylbenzoyl-CoA -> Coenzyme A + 1,4-Dihydroxy-2-naphthoate  (cytosol)

18. 1,4-dihydroxy-2-naphthoate octaprenyltransferase, EC 2.5.1.74
   1,4-Dihydroxy-2-naphthoate + proton + all-trans-Octaprenyl diphosphate -> 2-Demethylmenaquinol 8 + Carbon dioxide + Diphosphate  (cytosol)

19. S-adenosylmethione:2-demthylmenaquinole methyltransferase (menaquinone 8), EC 2.1.1.163
   2-Demethylmenaquinol 8 + S-Adenosyl-L-methionine -> S-Adenosyl-L-homocysteine + proton + Menaquinol 8  (cytosol)